Cardiolipin Biosynthesis CL(a-13:0/i-21:0/i-24:0/a-21:0)[rac] (SMP0483701)

Organism: Homo sapiens
Category: Metabolite Pathway / Metabolic

Summary:
Cardiolipin (CL) is an important component of the inner mitochondrial membrane where it constitutes about 20% of the total lipid composition. It is essential for the optimal function of numerous enzymes that are involved in mitochondrial energy metabolism (Wikipedia). Cardiolipin biosynthesis occurs mainly in the mitochondria, but there also exists an alternative synthesis route for CDP-diacylglycerol that takes place in the endoplasmic reticulum. This second route may supplement this pathway. All membrane-localized enzymes are coloured dark green in the image. First, dihydroxyacetone phosphate (or glycerone phosphate) from glycolysis is used by the cytosolic enzyme glycerol-3-phosphate dehydrogenase [NAD(+)] to synthesize sn-glycerol 3-phosphate. Second, the mitochondrial outer membrane enzyme glycerol-3-phosphate acyltransferase esterifies an acyl-group to the sn-1 position of sn-glycerol 3-phosphate to form 1-acyl-sn-glycerol 3-phosphate (lysophosphatidic acid or LPA). Third, the enzyme 1-acyl-sn-glycerol-3-phosphate acyltransferase converts LPA into phosphatidic acid (PA or 1,2-diacyl-sn-glycerol 3-phosphate) by esterifying an acyl-group to the sn-2 position of the glycerol backbone. PA is then transferred to the inner mitochondrial membrane to continue cardiolipin synthesis. Fourth, magnesium-dependent phosphatidate cytidylyltransferase catalyzes the conversion of PA into CDP-diacylglycerol. Fifth, CDP-diacylglycerol--glycerol-3-phosphate 3-phosphatidyltransferase synthesizes phosphatidylglycerophosphate (PGP). Sixth, phosphatidylglycerophosphatase and protein-tyrosine phosphatase dephosphorylates PGP to form phosphatidylglycerol (PG). Last, cardiolipin synthase catalyzes the synthesis of cardiolipin by transferring a phosphatidyl group from a second CDP-diacylglycerol to PG. It requires a divalent metal cation cofactor.

Reactions among these elements:
1. Dihydroxyacetone phosphate + NADH => Glycerol 3-phosphate + NAD; enzyme: Glycerol-3-phosphate dehydrogenase [NAD(+)], cytoplasmic (GPD1)
2. Anteisotridecanoyl-CoA + Glycerol 3-phosphate => Coenzyme A + LysoPA(a-13:0/0:0); enzyme: Glycerol-3-phosphate acyltransferase (GPAM)
3. LysoPA(a-13:0/0:0) + Isoheneicosanoyl-CoA => PA(a-13:0/i-21:0) + Coenzyme A; enzyme: 1-Acyl-sn-glycerol-3-phosphate acyltransferase epsilon (AGPAT5)
4. Cytidine triphosphate + PA(a-13:0/i-21:0) => Pyrophosphate + CDP-DG(a-13:0/i-21:0); enzyme: Phosphatidate cytidylyltransferase 2 (CDS2)
5. CDP-DG(a-13:0/i-21:0) + Glycerol 3-phosphate => PGP(a-13:0/i-21:0) + Cytidine monophosphate; enzyme: CDP-diacylglycerol--glycerol-3-phosphate 3-phosphatidyltransferase, mitochondrial (PGS1)

Proteins:
Glycerol-3-phosphate dehydrogenase [NAD(+)], cytoplasmic (GPD1, P21695); 1-Acyl-sn-glycerol-3-phosphate acyltransferase epsilon (AGPAT5, Q9NUQ2); Phosphatidate cytidylyltransferase 2 (CDS2, O95674); CDP-diacylglycerol--glycerol-3-phosphate 3-phosphatidyltransferase, mitochondrial (PGS1, Q32NB8); Phosphatidylglycerophosphatase and protein-tyrosine phosphatase 1 (PTPMT1, Q8WUK0); Cardiolipin synthase (CRLS1, Q9UJA2); Glycerol-3-phosphate acyltransferase

Genes in the diagram:
GPAM

Metabolites:
Anteisotridecanoyl-CoA; CDP-DG(a-13:0/i-21:0); CDP-DG(i-24:0/a-21:0); Coenzyme A; Cytidine monophosphate; Cytidine triphosphate; Dihydroxyacetone phosphate; Glycerol 3-phosphate; Hydrogen Ion; Isoheneicosanoyl-CoA; LysoPA(a-13:0/0:0); NAD; NADH; PA(a-13:0/i-21:0); PG(16:0/16:0); PGP(a-13:0/i-21:0); Phosphate; Pyrophosphate; Water

References:
PMID 16678169, PMID 21173190, PMID 22409430, PMID 16460752, PMID 18238778, PMID 24549054, PMID 7772607, PMID 14702039, PMID 17974005